One subsystem of AGORA2 Bacillus cereus VDM034, a genome-scale metabolic model of Bacillus cereus VDM034, version 2.01: 5 reactions and 3 genes.

1. GD1b synthase
   CMP-N-acetyl-beta-neuraminate(2-) + ganglioside GM1 <=> CMP + GD1b + proton  (cytosol)
   Genes: IKO_RS17105

2. GD2 synthase
   N-Acetyl-D-galactosaminyl-1,4-beta-N-acetylneuraminyl-2,3-alpha-D- galactosyl-1,4-beta-D-glucosylceramide + CMP-N-acetyl-beta-neuraminate(2-) <=> CMP + GD2 + proton  (cytosol)
   Genes: IKO_RS17105

3. GQ1 synthase
   CMP-N-acetyl-beta-neuraminate(2-) + GT1a <=> CMP + GQ1 + proton  (cytosol)
   Genes: IKO_RS17105

4. GT1b synthase
   CMP-N-acetyl-beta-neuraminate(2-) + N-acetylneuraminosyl-D-galactosyl-N-acetyl-D-galactosaminyl-(N-acetylneuraminosyl)-D-galactosyl-D-glucosylceramide dianion <=> CMP + GT1b + proton  (cytosol)
   Genes: IKO_RS17105

5. Sialidase, Cytosol (Neu2)
   GT1b + Water => N-acetylneuraminate + GD1b  (cytosol)
   Genes: IKO_RS14950 or IKO_RS11705
   MetaNetX MNXR85310

Genes: IKO_RS17105, IKO_RS14950, IKO_RS11705

Subsystem: O-glycan degradation